Squalene and cholesterol synthesis in Carnobacterium maltaromaticum
Subsystem of Carnobacterium_maltaromaticum_A40_bc84_testmultiplegenomes (TheMEMOLab/SalmonMicrobialGenomeAtlas_SMGA), a genome-scale metabolic model of Carnobacterium maltaromaticum. It holds 5 reactions and 8 genes.

1. Hydroxymethylglutaryl CoA synthase (HMGCOAS), EC 2.3.3.10
   CoA + H+ + Hydroxymethylglutaryl-CoA <-> Acetoacetyl-CoA + Acetyl-CoA + H2O  (cytosol)
   Genes: Carnobacterium_maltaromaticum_A40_bc84__testmultiplegenomes.RAST.CDS.3644 or Carnobacterium_maltaromaticum_A40_bc84__testmultiplegenomes.RAST.CDS.3643

2. Mevalonate Kinase (ATP) Cytosol (MEVK1c)
   ATP + (R)-mevalonate -> (R)-5-phosphonatomevalonate(3-) + ADP + H+  (cytosol)
   Genes: Carnobacterium_maltaromaticum_A40_bc84__testmultiplegenomes.RAST.CDS.3272 or Carnobacterium_maltaromaticum_A40_bc84__testmultiplegenomes.RAST.CDS.3271

3. Phosphomevalonate Kinase, Cytosol (PMEVKc)
   (R)-5-phosphonatomevalonate(3-) + ATP -> (R)-5-Diphosphomevalonate + ADP  (cytosol)
   Genes: Carnobacterium_maltaromaticum_A40_bc84__testmultiplegenomes.RAST.CDS.3274

4. Diphosphomevalonate Decarboxylase, Cytosol (DPMVDc)
   (R)-5-Diphosphomevalonate + ATP -> ADP + CO2 + Isopentenyl diphosphate + phosphate  (cytosol)
   Genes: Carnobacterium_maltaromaticum_A40_bc84__testmultiplegenomes.RAST.CDS.3273

5. Isopentenyl-Diphosphate D-Isomerase (IPDDI), EC 5.3.3.2
   Isopentenyl diphosphate <-> Dimethylallyl diphosphate  (cytosol)
   Genes: Carnobacterium_maltaromaticum_A40_bc84__testmultiplegenomes.RAST.CDS.3275 or Carnobacterium_maltaromaticum_A40_bc84__testmultiplegenomes.RAST.CDS.3276